Vitamin B6 metabolism in Legionella longbeachae
Subsystem of 450.90 (emmamglass/PATHGENN), a genome-scale metabolic model of Legionella longbeachae. It holds 9 reactions and 8 genes.
The model file names no subsystems; reactions are grouped by the subsystem or pathway that their identifiers have in BiGG, VMH, KEGG or MetaCyc, so a group may be only a fragment of its pathway.
Gene identifiers with a prefix, such as llo:LLO_0860, appear to be sequence matches in KEGG and can belong to other species.

reaction | equation | compartment | EC | gene rule | PMID
rxn02939_c: 4-phospho-D-erythronate:NAD+ 2-oxidoreductase | 4-Phosphoerythronate + NAD <-> 2-Oxo-3-hydroxy-4-phosphobutanoate + NADH + H+ | cytosol | 1.1.1.290 | llo:LLO_0860 | -
rxn03445_c: O-Phospho-4-hydroxy-L-threonine:2-oxoglutarate aminotransferase | 4-(Phosphonooxy)-threonine + 2-Oxoglutarate <-> L-Glutamate + 2-Oxo-3-hydroxy-4-phosphobutanoate | cytosol | 2.6.1.52 | llo:LLO_1801 | -
rxn03951_c: NAD-dependent threonine 4-phosphate dehydrogenase | 4-(Phosphonooxy)-threonine + NAD <-> 2-Amino-3-oxo-4-phosphonooxybutyrate + NADH + H+ | cytosol | 1.1.1.262 | llo:LLO_0469 or rhj:HZY79_12550 | -
rxn05116_c: rxn05116 | H+ + 2-Amino-3-oxo-4-phosphonooxybutyrate -> 3-Amino-2-oxopropyl phosphate + CO2 | cytosol | - | llo:LLO_0469 or rhj:HZY79_12550 | -
rxn04070_c: pyridoxine 5'-phosphate synthase | 1-deoxy-D-xylulose5-phosphate + 3-Amino-2-oxopropyl phosphate -> 2 H2O + Phosphate + H+ + Pyridoxine phosphate | cytosol | 2.6.99.2 | llo:LLO_1950 or ctt:CtCNB1_0984 | -
rxn38693_c: 1.4.3.5 (Plastidal) | Pyridoxine phosphate + O2 -> Pyridoxal phosphate + H2O2 | cytosol | 1.4.3.5 | llo:LLO_0401 or llo:LLO_2674 | -
rxn31960_c: 1.4.3.5 (Plastidal) | Pyridoxamine phosphate + H2O + O2 -> NH3 + Pyridoxal phosphate + H2O2 | cytosol | 1.4.3.5 | llo:LLO_0401 or llo:LLO_2674 | -
rxn01252_c: Pyridoxine:oxygen oxidoreductase (deaminating) | Pyridoxol + O2 -> Pyridoxal + H2O2 | cytosol | 1.1.3.12, 1.4.3.5 | llo:LLO_0401 or llo:LLO_2674 | -
rxn01251_c: Pyridoxamine:oxygen oxidoreductase (deaminating) | PM + H2O + O2 -> NH3 + H2O2 + Pyridoxal | cytosol | 1.4.3.5 | llo:LLO_0401 or llo:LLO_2674 | -